Pathway: One carbon pool by folate - Pseudomonas sp. AN-1
KEGG pathway psao00670
Organism: Pseudomonas sp. AN-1 (Prokaryotes > Bacteria > other Gammaproteobacteria > Pseudomonas)
The steps and any description are KEGG's general ones. This genome's genes are matched to them by orthology.
Only part of this genome's gene assignments is listed here.
Class: Metabolism > Metabolism of cofactors and vitamins

## C1-unit interconversion, prokaryotes (module M00140, partly present)
Step 1: Tetrahydrofolate <=> 5,10-Methylenetetrahydrofolate. 5,10-Methylenetetrahydrofolate + Glycine + H2O <=> Tetrahydrofolate + L-Serine (R00945, EC 2.1.2.1). Catalysed by glycine hydroxymethyltransferase: glyA (SK095_12835).
Step 2: 5,10-Methylenetetrahydrofolate <=> 5,10-Methenyltetrahydrofolate. 5,10-Methylenetetrahydrofolate + NADP+ <=> 5,10-Methenyltetrahydrofolate + NADPH (R01220, EC 1.5.1.5). Catalysed by methylenetetrahydrofolate dehydrogenase (NADP+) / methenyltetrahydrofolate cyclohydrolase: folD (SK095_07980), folD (SK095_20245).
Step 3: 5,10-Methenyltetrahydrofolate <=> 10-Formyltetrahydrofolate. 5,10-Methenyltetrahydrofolate + H2O <=> 10-Formyltetrahydrofolate + H+ (R01655, EC 3.5.4.9). Catalysed by methylenetetrahydrofolate dehydrogenase (NADP+) / methenyltetrahydrofolate cyclohydrolase: folD.
Step 4: 10-Formyltetrahydrofolate <=> Tetrahydrofolate. Reaction R00943.

## Methionine degradation (module M00035, partly present)
Step 1: L-Methionine => S-Adenosyl-L-methionine. Orthophosphate + Diphosphate + S-Adenosyl-L-methionine <=> ATP + L-Methionine + H2O (R00177, EC 2.5.1.6). Catalysed by S-adenosylmethionine synthetase: SK095_01555, metK (SK095_17760).
Step 2: S-Adenosyl-L-methionine => S-Adenosyl-L-homocysteine. S-Adenosyl-L-methionine + DNA cytosine <=> S-Adenosyl-L-homocysteine + 5-Methylcytosine in DNA (R04858, EC 2.1.1.37). Catalysed by DNA (cytosine-5)-methyltransferase 1: dcm (SK095_13220), SK095_13230.
Step 3: S-Adenosyl-L-homocysteine => L-Homocysteine. S-Adenosyl-L-homocysteine + H2O <=> Adenosine + L-Homocysteine (R00192, EC 3.13.2.1). Catalysed by adenosylhomocysteinase: ahcY (SK095_13325).
Step 4: L-Serine + L-Homocysteine => L-Cystathionine. Reaction R01290.

## Further reactions
- 5-Methyltetrahydrofolate <=> Tetrahydrofolate. 5-Methyltetrahydrofolate + L-Homocysteine <=> Tetrahydrofolate + L-Methionine (R00946, EC 2.1.1.13). Catalysed by 5-methyltetrahydrofolate--homocysteine methyltransferase: metH (SK095_04460).
- Tetrahydrofolate <=> 5,10-Methylenetetrahydrofolate. [Protein]-S8-aminomethyldihydrolipoyllysine + Tetrahydrofolate <=> Dihydrolipoylprotein + 5,10-Methylenetetrahydrofolate + Ammonia (R04125, EC 2.1.2.10). Catalysed by glycine cleavage system T protein (aminomethyltransferase): gcvT (SK095_16090).
- 5,10-Methylenetetrahydrofolate <=> Dihydrofolate. dUMP + 5,10-Methylenetetrahydrofolate <=> Dihydrofolate + dTMP (R02101, EC 2.1.1.45). Catalysed by thymidylate synthase: SK095_17165.
- Dihydrofolate <=> Tetrahydrofolate. Tetrahydrofolate + NAD+ <=> Dihydrofolate + NADH + H+ (R00936, EC 1.5.1.3). Catalysed by dihydrofolate reductase: SK095_17260; dihydromonapterin reductase / dihydrofolate reductase: folM (SK095_11240).
- Dihydrofolate <=> Tetrahydrofolate. Tetrahydrofolate + NADP+ <=> Dihydrofolate + NADPH + H+ (R00939, EC 1.5.1.3). Catalysed by dihydrofolate reductase: SK095_17260; dihydromonapterin reductase / dihydrofolate reductase: folM.
- 5,10-Methylenetetrahydrofolate => 5-Methyltetrahydrofolate. 5-Methyltetrahydrofolate + NAD+ <=> 5,10-Methylenetetrahydrofolate + NADH + H+ (R07168, EC 1.5.1.54). Catalysed by methylenetetrahydrofolate reductase (NADH): metF (SK095_13330).
- 5,10-Methenyltetrahydrofolate => Folinic acid. Folinic acid <=> 5,10-Methenyltetrahydrofolate + H2O (R02300, EC 2.1.2.10). Catalysed by glycine cleavage system T protein (aminomethyltransferase): gcvT.
- Folinic acid => 5,10-Methenyltetrahydrofolate. ATP + Folinic acid + H+ <=> ADP + Orthophosphate + 5,10-Methenyltetrahydrofolate (R02301, EC 6.3.3.2). Catalysed by 5-formyltetrahydrofolate cyclo-ligase: SK095_16040.
- 5,10-Methenyltetrahydrofolate => Tetrahydrofolate. 5'-Phosphoribosylglycinamide + 5,10-Methenyltetrahydrofolate + H2O <=> 5'-Phosphoribosyl-N-formylglycinamide + Tetrahydrofolate (R04326, EC 2.1.2.2). Catalysed by phosphoribosylglycinamide formyltransferase 1: purN (SK095_10070).
- 10-Formyltetrahydrofolate => Tetrahydrofolate. 10-Formyltetrahydrofolate + H2O <=> Formate + Tetrahydrofolate (R00944, EC 3.5.1.10). Catalysed by formyltetrahydrofolate deformylase: purU (SK095_19975), purU (SK095_20250).
- 10-Formyltetrahydrofolate <=> Tetrahydrofolate. 10-Formyltetrahydrofolate + 5'-Phosphoribosylglycinamide <=> Tetrahydrofolate + 5'-Phosphoribosyl-N-formylglycinamide (R04325, EC 2.1.2.2). Catalysed by phosphoribosylglycinamide formyltransferase 1: purN.
- 10-Formyltetrahydrofolate <=> Tetrahydrofolate. 10-Formyltetrahydrofolate + 1-(5'-Phosphoribosyl)-5-amino-4-imidazolecarboxamide <=> Tetrahydrofolate + 1-(5'-Phosphoribosyl)-5-formamido-4-imidazolecarboxamide (R04560, EC 2.1.2.3). Catalysed by phosphoribosylaminoimidazolecarboxamide formyltransferase / IMP cyclohydrolase: purH (SK095_13655).
- Folate => Tetrahydrofolate. Tetrahydrofolate + 2 NAD+ <=> Folate + 2 NADH + 2 H+ (R00937, EC 1.5.1.3). Catalysed by dihydrofolate reductase: SK095_17260.
- Folate => Tetrahydrofolate. Tetrahydrofolate + 2 NADP+ <=> Folate + 2 NADPH + 2 H+ (R00940, EC 1.5.1.3). Catalysed by dihydrofolate reductase: SK095_17260.
- Folate <=> Dihydrofolate. Dihydrofolate + NAD+ <=> Folate + NADH + H+ (R02235, EC 1.5.1.3). Catalysed by dihydrofolate reductase: SK095_17260.
- Folate <=> Dihydrofolate. Dihydrofolate + NADP+ <=> Folate + NADPH + H+ (R02236, EC 1.5.1.3). Catalysed by dihydrofolate reductase: SK095_17260.

## Other genes on the map
- gcvP (SK095_16100): (GenBank) aminomethyl-transferring glycine dehydrogenase [K00281; EC 1.4.4.2]
- lpdA (SK095_01825): (GenBank) dihydrolipoyl dehydrogenase [K00382; EC 1.8.1.4]

## Modules complete in this genome
- Glycine cleavage system (M00621)
